Nitrogen metabolism in Dorea formicigenerans ATCC 27755
Subsystem of Dorea formicigenerans ATCC 27755 (cgj-tang/MAMBO_MCMC_run), a genome-scale metabolic model of Dorea formicigenerans ATCC 27755. It holds 3 reactions and 5 genes.
The model file names no subsystems; reactions are grouped by the subsystem or pathway that their identifiers have in BiGG, VMH, KEGG or MetaCyc, so a group may be only a fragment of its pathway.

1. allantoinase, EC 3.5.2.5
   Allantoin + H2O => allantoate + H+  (cytosol)
   Genes: g.1356.peg.1639

2. allophanate hydrolase, EC 3.5.1.54
   Allophanate + H2O + 3 H+ => 2 CO2 + 2 Ammonium  (cytosol)
   Genes: g.1356.peg.741 and g.1356.peg.799

3. Carbamate kinase, EC 2.7.2.2
   ATP + CO2 + Ammonium <=> ADP + Carbamoyl phosphate + 2 H+  (cytosol)
   Genes: g.1356.peg.1995 or g.1356.peg.1753

Genes: g.1356.peg.1639, g.1356.peg.741, g.1356.peg.799, g.1356.peg.1995, g.1356.peg.1753